AGORA2 Staphylococcus aureus subsp aureus CIG2018: Tetrahydrobiopterin metabolism
Organism: Staphylococcus aureus subsp aureus CIG2018
3 reactions and 2 genes.

reaction | equation | compartment | EC | gene rule | PMID
6, 7-Dihydropteridine Reductase | 6,7-dihydrobiopterin + H+ + NADH -> NAD+ + 5,6,7,8-tetrahydrobiopterin | cytosol | 1.5.1.34 | DH52_RS05490 | -
GTP Cyclohydrolase I | GTP + H2O -> 7,8-dihydroneopterin 3-triphosphate(4-) + Formate + H+ | cytosol | 3.5.4.16 | 931450.3.893_2.peg | -
NADPH:6, 7-Dihydropteridine Oxidoreductase Ec:1.5.1.34 | 6,7-dihydrobiopterin + H+ + NADPH -> NADP+ + 5,6,7,8-tetrahydrobiopterin | cytosol | - | DH52_RS05490 | -

Genes: DH52_RS05490, 931450.3.893_2.peg